Organism: Bos taurus
Category: Metabolite Pathway / Metabolic
Propagated by homology from SMP0018704

Description:
A triglyceride (TG, triacylglycerol, TAG, or triacylglyceride) is an ester derived from glycerol and three fatty acids. Triglycerides are the main constituents of body fat in humans and other animals, as well as vegetable fat. They are also present in the blood to enable the bidirectional transference of adipose fat and blood glucose from the liver, and are a major component of human skin oils. (Wikipedia) De novo biosynthesis of triglycerides is also known as the phosphatidic acid pathway, and it is mainly associated with the liver and adipose tissue. All membrane-localized enzymes are coloured dark green in the image. First, dihydroxyacetone phosphate (or glycerone phosphate) from glycolysis is used by the cytosolic enzyme glycerol-3-phosphate dehydrogenase [NAD(+)] to synthesize sn-glycerol 3-phosphate. Second, the mitochondrial outer membrane enzyme glycerol-3-phosphate acyltransferase esterifies an acyl-group to the sn-1 position of sn-glycerol 3-phosphate to form 1-acyl-sn-glycerol 3-phosphate (lysophosphatidic acid or LPA). The next three steps are localized to the endoplasmic reticulum membrane. The enzyme 1-acyl-sn-glycerol-3-phosphate acyltransferase converts LPA into phosphatidic acid (1,2-diacyl-sn-glycerol 3-phosphate) by esterifying an acyl-group to the sn-2 position of the glycerol backbone. Next, magnesium-dependent phosphatidate phosphatase catalyzes the conversion of phosphatidic acid into diacylglycerol. Last, the enzyme diacylglycerol O-acyltransferase synthesizes triacylglycerol from diacylglycerol and a fatty acyl-CoA.

Reactions among these elements:
1. Dihydroxyacetone phosphate + NADH => Glycerol 3-phosphate + NAD; catalyst: Glycerol-3-phosphate dehydrogenase [NAD(+)], cytoplasmic (GPD1)
2. Stearoyl-CoA + Glycerol 3-phosphate => Coenzyme A + LysoPA(18:0/0:0); catalyst: Glycerol-3-phosphate acyltransferase (GNPAT), glycerol-3-phosphate acyltransferase
3. LysoPA(18:0/0:0) + Osbondoyl-CoA => Coenzyme A + PA(18:0/22:5(4Z,7Z,10Z,13Z,16Z)); catalyst: 1-Acyl-sn-glycerol-3-phosphate acyltransferase (AGPAT1)
4. PA(18:0/22:5(4Z,7Z,10Z,13Z,16Z)) + Water => DG(18:0/22:5(4Z,7Z,10Z,13Z,16Z)/0:0) + Phosphate; catalyst: Phosphatidate phosphatase
5. DG(18:0/22:5(4Z,7Z,10Z,13Z,16Z)/0:0) + Meadoyl-CoA => TG(18:0/22:5(4Z,7Z,10Z,13Z,16Z)/20:3(5Z,8Z,11Z)) + Coenzyme A; catalyst: Diacylglycerol O-acyltransferase

Proteins:
Glycerol-3-phosphate dehydrogenase [NAD(+)], cytoplasmic (GPD1, Q5EA88)

Metabolites:
Coenzyme A; DG(18:0/22:5(4Z,7Z,10Z,13Z,16Z)/0:0); Dihydroxyacetone phosphate; Glycerol 3-phosphate; Hydrogen Ion; LysoPA(18:0/0:0); Meadoyl-CoA; NAD; NADH; Osbondoyl-CoA; PA(18:0/22:5(4Z,7Z,10Z,13Z,16Z)); Phosphate; Stearoyl-CoA; TG(18:0/22:5(4Z,7Z,10Z,13Z,16Z)/20:3(5Z,8Z,11Z)); Water

References:
PMID 16305752, PMID 16276094, PMID 11860120, PMID 19393038, PMID 11827942, PMID 12077321

Pathway: De Novo Triacylglycerol Biosynthesis TG(18:0/22:5(4Z,7Z,10Z,13Z,16Z)/20:3(5Z,8Z,11Z)) (SMP0152454)